Cardiolipin Biosynthesis CL(a-15:0/a-15:0/18:2(9Z,11Z)/21:0) (SMP0361212)

Organism: Homo sapiens
Category: Metabolite Pathway / Metabolic

Summary
Cardiolipin (CL) is an important component of the inner mitochondrial membrane where it constitutes about 20% of the total lipid composition. It is essential for the optimal function of numerous enzymes that are involved in mitochondrial energy metabolism (Wikipedia). Cardiolipin biosynthesis occurs mainly in the mitochondria, but there also exists an alternative synthesis route for CDP-diacylglycerol that takes place in the endoplasmic reticulum. This second route may supplement this pathway. All membrane-localized enzymes are coloured dark green in the image. First, dihydroxyacetone phosphate (or glycerone phosphate) from glycolysis is used by the cytosolic enzyme glycerol-3-phosphate dehydrogenase [NAD(+)] to synthesize sn-glycerol 3-phosphate. Second, the mitochondrial outer membrane enzyme glycerol-3-phosphate acyltransferase esterifies an acyl-group to the sn-1 position of sn-glycerol 3-phosphate to form 1-acyl-sn-glycerol 3-phosphate (lysophosphatidic acid or LPA). Third, the enzyme 1-acyl-sn-glycerol-3-phosphate acyltransferase converts LPA into phosphatidic acid (PA or 1,2-diacyl-sn-glycerol 3-phosphate) by esterifying an acyl-group to the sn-2 position of the glycerol backbone. PA is then transferred to the inner mitochondrial membrane to continue cardiolipin synthesis. Fourth, magnesium-dependent phosphatidate cytidylyltransferase catalyzes the conversion of PA into CDP-diacylglycerol. Fifth, CDP-diacylglycerol--glycerol-3-phosphate 3-phosphatidyltransferase synthesizes phosphatidylglycerophosphate (PGP). Sixth, phosphatidylglycerophosphatase and protein-tyrosine phosphatase dephosphorylates PGP to form phosphatidylglycerol (PG). Last, cardiolipin synthase catalyzes the synthesis of cardiolipin by transferring a phosphatidyl group from a second CDP-diacylglycerol to PG. It requires a divalent metal cation cofactor.

Proteins
Glycerol-3-phosphate dehydrogenase [NAD(+)], cytoplasmic (GPD1, P21695); 1-Acyl-sn-glycerol-3-phosphate acyltransferase epsilon (AGPAT5, Q9NUQ2); Phosphatidate cytidylyltransferase 2 (CDS2, O95674); CDP-diacylglycerol--glycerol-3-phosphate 3-phosphatidyltransferase, mitochondrial (PGS1, Q32NB8); Phosphatidylglycerophosphatase and protein-tyrosine phosphatase 1 (PTPMT1, Q8WUK0); Cardiolipin synthase (CRLS1, Q9UJA2); Glycerol-3-phosphate acyltransferase

Genes in the diagram
GPAM

Metabolites
Anteisopentadecanoyl-CoA; CDP-DG(a-15:0/a-15:0); Coenzyme A; Cytidine monophosphate; Cytidine triphosphate; Dihydroxyacetone phosphate; Glycerol 3-phosphate; Hydrogen Ion; NAD; NADH; PG(16:0/16:0); Phosphate; Pyrophosphate; Water

Reactions among these elements
1. Dihydroxyacetone phosphate + NADH => Glycerol 3-phosphate + NAD; catalysed by Glycerol-3-phosphate dehydrogenase [NAD(+)], cytoplasmic (GPD1)

References
PMID 16678169, PMID 21173190, PMID 22409430, PMID 18238778, PMID 24549054, PMID 7772607, PMID 14702039, PMID 17974005